AGORA2 Escherichia coli FRIK1990: Pentose and glucuronate interconversions
Organism: Escherichia coli FRIK1990
27 reactions and 44 genes.

reaction | equation | compartment | EC | gene rule | PMID
arabinose-5-phosphate isomerase | D-ribulose 5-phosphate(2-) ⇌ D-Arabinose 5-phosphate | cytosol | 5.3.1.13 | ECFRIK1990_RS21535 or ECFRIK1990_RS19535 | -
L-Arabitol:NAD+ 1-oxidoreductase | L-arabinitol + Nicotinamide adenine dinucleotide ⇌ L-arabinose + proton + Nicotinamide adenine dinucleotide - reduced | cytosol | - | WP_001186359.1 | -
L-arabinitol:NADP oxidoreductase | L-arabinitol + Nicotinamide adenine dinucleotide phosphate ⇌ L-arabinose + proton + Nicotinamide adenine dinucleotide phosphate - reduced | cytosol | 1.1.1.21 | WP_001186359.1 | -
L-arabinose isomerase | L-arabinose ⇌ L-Ribulose | cytosol | 5.3.1.4 | (WP_000151715.1 or ECFRIK1990_RS00225) or (ECFRIK1990_RS14805 or ECFRIK1990_RS14900 or WP_001170658.1 or ECFRIK1990_RS11765) | -
altronate hydrolase | D-Altronate → 2-Dehydro-3-deoxy-D-gluconate + Water | cytosol | 4.2.1.7 | ECFRIK1990_RS20975 or WP_001199352.1 | -
2-dehydro-3-deoxygluconokinase | 2-Dehydro-3-deoxy-D-gluconate + ATP → 2-Dehydro-3-deoxy-D-gluconate 6-phosphate + ADP + proton | cytosol | 2.7.1.178, 2.7.1.45 | ECFRIK1990_RS23265 | -
2-deoxy-D-gluconate 3-dehydrogenase | 2-Dehydro-3-deoxy-D-gluconate + Nicotinamide adenine dinucleotide ⇌ 2,5-Diketo-3-deoxy-D-gluconate + proton + Nicotinamide adenine dinucleotide - reduced | cytosol | - | WP_000603526.1 or ECFRIK1990_RS19530 | -
2-deoxy-D-gluconate 3-dehydrogenase | 2-Deoxy-D-gluconate + Nicotinamide adenine dinucleotide ⇌ 3-Dehydro-2-deoxy-D-gluconate + proton + Nicotinamide adenine dinucleotide - reduced | cytosol | - | ECFRIK1990_RS19530 or WP_000603526.1 | -
D ribose aldose ketose isomerase | D-ribose ⇌ D-ribulose | cytosol | - | ECFRIK1990_RS09740 | -
L-Galactono-1,4-lactone:oxygen 3-oxidoreductase | L-Galactono-1,4-lactone + O2 ⇌ L-ascorbate + Hydrogen peroxide + proton | cytosol | - | WP_000853959.1 | -
D-Galactono-1,4-lactone hydroxyacylhydrolase | gamma-D-Galactonolactone + Water ⇌ D-Galactonate + proton | cytosol | - | WP_000635546.1 | -
ATP:D-galacturonate 1-phosphotransferase | ATP + D-Galacturonate ⇌ ADP + D-Galacturonate 1-phosphate | cytosol | - | WP_001295424.1 | -
glucuronate isomerase (D-glucuronate) | D-glucuronate ⇌ D-Fructuronate | cytosol | 5.3.1.12 | ECFRIK1990_RS20980 or WP_000187445.1 | -
Mannonate oxidoreductase | D-Mannonate + Nicotinamide adenine dinucleotide ⇌ D-Fructuronate + proton + Nicotinamide adenine dinucleotide - reduced | cytosol | 1.1.1.57 | (ECFRIK1990_RS27825 or ECFRIK1990_RS11160) or WP_000208194.1 | -
glucuronate isomerase (D-galacturonate) | D-Galacturonate ⇌ D-Tagaturonate | cytosol | 5.3.1.12 | ECFRIK1990_RS20980 or WP_000187445.1 | -
tagaturonate reductase | D-Altronate + Nicotinamide adenine dinucleotide ⇌ proton + Nicotinamide adenine dinucleotide - reduced + D-Tagaturonate | cytosol | 1.1.1.58 | WP_000854633.1 or ECFRIK1990_RS11035 | -
3-keto-L-gulonate 6-phosphate decarboxylase | 3-keto-L-gulonate-6-phosphate + proton → Carbon dioxide + L-Xylulose 5-phosphate | cytosol | 4.1.1.85 | ECFRIK1990_RS27215 | -
L-ribulose-5-phosphate 3-epimerase | L-Ribulose 5-phosphate ⇌ L-Xylulose 5-phosphate | cytosol | 5.1.3.22, 5.-.-.- | 1005478.3.4037_38.peg or 1005478.3.4962_37.peg | -
lacaldehyde reductase (R-propane-1,2-diol forming) | proton + (R)-lactaldehyde + Nicotinamide adenine dinucleotide - reduced ⇌ (R)-propane-1,2-diol + Nicotinamide adenine dinucleotide | cytosol | 1.1.1.77 | ECFRIK1990_RS19310 or WP_000013588.1 | -
Lacaldehyde reductase (R-propane-1,2-diol forming), NADPH | proton + (R)-lactaldehyde + Nicotinamide adenine dinucleotide phosphate - reduced ⇌ (R)-propane-1,2-diol + Nicotinamide adenine dinucleotide phosphate | cytosol | 1.1.1.21 | WP_001186359.1 | -
D-mannonate hydrolyase | D-Mannonate → 2-Dehydro-3-deoxy-D-gluconate + Water | cytosol | 4.2.1.8 | ECFRIK1990_RS27820 or WP_000438581.1 | -
ATP:D-ribulose-5-phosphate 1-phosphotransferase | ATP + D-ribulose 5-phosphate(2-) ⇌ ADP + proton + D-Ribulose 1,5-bisphosphate | cytosol | 2.7.1.19 | WP_001274677.1 or ECFRIK1990_RS28210 | -
L-ribulose-phosphate 4-epimerase | L-Ribulose 5-phosphate ⇌ D-xylulose 5-phosphate(2-) | cytosol | 5.1.3.4 | ECFRIK1990_RS00220 or WP_000888654.1 | -
Rhamnulokinase | ATP + L-xylulose ⇌ ADP + proton + L-Xylulose 1-phosphate | cytosol | 2.7.1.5 | WP_000144081.1 or ECFRIK1990_RS25550 | -
UDP-glucose 4,6-hydro-lyase (UDP-4-dehydro-6-deoxy-D-glucose-forming) | UDPglucose ⇌ Water + UDP-4-dehydro-6-deoxy-D-glucose | cytosol | - | ECFRIK1990_RS27820 or WP_000438581.1 | -
UDPglucoseNAD+ oxidoreductase | Water + 2 Nicotinamide adenine dinucleotide + UDPglucose ⇌ 3 proton + 2 Nicotinamide adenine dinucleotide - reduced + UDP-D-glucuronate | cytosol | 1.1.1.22 | ECFRIK1990_RS14780 or WP_000704871.1 | -
xylose isomerase | aldehydo-D-xylose ⇌ D-xylulose | cytosol | 5.3.1.5 | (ECFRIK1990_RS23510 or WP_001149589.1) or (WP_000789986.1 or ECFRIK1990_RS26220) | -